# Purine metabolism - Sedimentibacter sp. MB35-C1
KEGG pathway sedm00230
Organism: Sedimentibacter sp. MB35-C1 (Prokaryotes > Bacteria > other Bacillota > Sedimentibacter)
Derived from the reference map by orthology, which does not show that the pathway is active here.
Only part of this genome's gene assignments is listed here.
Class: Metabolism > Nucleotide metabolism

[De novo purine biosynthesis, PRPP + glutamine => IMP (module M00048, partly present)]
(1) 5-Phospho-alpha-D-ribose 1-diphosphate + L-Glutamine => 5-Phosphoribosylamine. 5-Phosphoribosylamine + Diphosphate + L-Glutamate <=> L-Glutamine + 5-Phospho-alpha-D-ribose 1-diphosphate + H2O (R01072, EC 2.4.2.14). Catalysed by amidophosphoribosyltransferase: purF (RBQ61_12585).
(2) 5-Phosphoribosylamine => 5'-Phosphoribosylglycinamide. ATP + 5-Phosphoribosylamine + Glycine <=> ADP + Orthophosphate + 5'-Phosphoribosylglycinamide (R04144, EC 6.3.4.13). Catalysed by phosphoribosylamine---glycine ligase: purD (RBQ61_12565).
(3) 5'-Phosphoribosylglycinamide => 5'-Phosphoribosyl-N-formylglycinamide. 10-Formyltetrahydrofolate + 5'-Phosphoribosylglycinamide <=> Tetrahydrofolate + 5'-Phosphoribosyl-N-formylglycinamide (R04325, EC 2.1.2.2). Catalysed by phosphoribosylglycinamide formyltransferase 1: purN (RBQ61_12575).
(4) 5'-Phosphoribosyl-N-formylglycinamide => 2-(Formamido)-N1-(5'-phosphoribosyl)acetamidine. ATP + 5'-Phosphoribosyl-N-formylglycinamide + L-Glutamine + H2O <=> ADP + Orthophosphate + 2-(Formamido)-N1-(5'-phosphoribosyl)acetamidine + L-Glutamate (R04463, EC 6.3.5.3). Catalysed by phosphoribosylformylglycinamidine synthase: RBQ61_12600.
(5) 2-(Formamido)-N1-(5'-phosphoribosyl)acetamidine => Aminoimidazole ribotide. ATP + 2-(Formamido)-N1-(5'-phosphoribosyl)acetamidine <=> ADP + Orthophosphate + Aminoimidazole ribotide (R04208, EC 6.3.3.1). Catalysed by phosphoribosylformylglycinamidine cyclo-ligase: purM (RBQ61_12580).
(6) Aminoimidazole ribotide => 5-Carboxyamino-1-(5-phospho-D-ribosyl)imidazole. Reaction R07404.
(7) 5-Carboxyamino-1-(5-phospho-D-ribosyl)imidazole <=> 1-(5-Phospho-D-ribosyl)-5-amino-4-imidazolecarboxylate (R07405, EC 5.4.99.18). Catalysed by 5-(carboxyamino)imidazole ribonucleotide mutase: purE (RBQ61_12595).
(8) 1-(5-Phospho-D-ribosyl)-5-amino-4-imidazolecarboxylate <=> 1-(5'-Phosphoribosyl)-5-amino-4-(N-succinocarboxamide)-imidazole. Reaction R04591.
(9) 1-(5'-Phosphoribosyl)-5-amino-4-(N-succinocarboxamide)-imidazole <=> 1-(5'-Phosphoribosyl)-5-amino-4-imidazolecarboxamide. 1-(5'-Phosphoribosyl)-5-amino-4-(N-succinocarboxamide)-imidazole <=> Fumarate + 1-(5'-Phosphoribosyl)-5-amino-4-imidazolecarboxamide (R04559, EC 4.3.2.2). Catalysed by adenylosuccinate lyase: purB (RBQ61_11065).
(10) 1-(5'-Phosphoribosyl)-5-amino-4-imidazolecarboxamide => 1-(5'-Phosphoribosyl)-5-formamido-4-imidazolecarboxamide. 10-Formyltetrahydrofolate + 1-(5'-Phosphoribosyl)-5-amino-4-imidazolecarboxamide <=> Tetrahydrofolate + 1-(5'-Phosphoribosyl)-5-formamido-4-imidazolecarboxamide (R04560, EC 2.1.2.3). Catalysed by phosphoribosylaminoimidazolecarboxamide formyltransferase / IMP cyclohydrolase: purH (RBQ61_12570).
(11) 1-(5'-Phosphoribosyl)-5-formamido-4-imidazolecarboxamide <=> IMP. IMP + H2O <=> 1-(5'-Phosphoribosyl)-5-formamido-4-imidazolecarboxamide (R01127, EC 3.5.4.10). Catalysed by phosphoribosylaminoimidazolecarboxamide formyltransferase / IMP cyclohydrolase: purH.

[Adenine ribonucleotide degradation, AMP => Urate (module M00958, partly present)]
(1) AMP => IMP. Reaction R00181.
(2) IMP => Inosine. IMP + H2O <=> Inosine + Orthophosphate (R01126, EC 3.1.3.5). Catalysed by 5'/3'-nucleotidase: surE (RBQ61_14885).
(3) From the substrate of step 1: AMP => Adenosine. AMP + H2O <=> Adenosine + Orthophosphate (R00183, EC 3.1.3.5). Catalysed by 5'/3'-nucleotidase: surE.
(4) Adenosine => Inosine. Adenosine + H2O <=> Inosine + Ammonia (R01560, EC 3.5.4.4). Catalysed by purine-nucleoside/S-methyl-5'-thioadenosine phosphorylase / adenosine deaminase: pgeF (RBQ61_05675).
(5) Inosine <=> Hypoxanthine. Inosine + Orthophosphate <=> Hypoxanthine + alpha-D-Ribose 1-phosphate (R01863, EC 2.4.2.1). Catalysed by purine-nucleoside phosphorylase: deoD (RBQ61_16580); purine-nucleoside/S-methyl-5'-thioadenosine phosphorylase / adenosine deaminase: pgeF.
(6) Hypoxanthine => Xanthine. Reaction R01768 or R01769.
(7) Xanthine => Urate. Reaction R02103 or R02107.

[Guanine ribonucleotide biosynthesis, IMP => GDP,GTP (module M00050, partly present)]
(1) IMP => Xanthosine 5'-phosphate. Reaction R01130.
(2) Xanthosine 5'-phosphate => GMP. ATP + Xanthosine 5'-phosphate + Ammonia <=> AMP + Diphosphate + GMP (R01230, EC 6.3.5.2). Catalysed by GMP synthase (glutamine-hydrolysing): guaA (RBQ61_05025). Alternatively: ATP + Xanthosine 5'-phosphate + L-Glutamine + H2O <=> AMP + Diphosphate + GMP + L-Glutamate (R01231, EC 6.3.5.2). Catalysed by GMP synthase (glutamine-hydrolysing): guaA.
(3) GMP <=> GDP. ATP + GMP <=> ADP + GDP (R00332, EC 2.7.4.8). Catalysed by guanylate kinase: gmk (RBQ61_10440).
(4) GDP <=> GTP. Reaction R00330.

[Guanine ribonucleotide degradation, GMP => Urate (module M00959, partly present)]
(1) GMP => Guanosine. GMP + H2O <=> Guanosine + Orthophosphate (R01227, EC 3.1.3.5). Catalysed by 5'/3'-nucleotidase: surE.
(2) Guanosine <=> Guanine. Guanosine + Orthophosphate <=> Guanine + alpha-D-Ribose 1-phosphate (R02147, EC 2.4.2.1). Catalysed by purine-nucleoside phosphorylase: deoD; purine-nucleoside/S-methyl-5'-thioadenosine phosphorylase / adenosine deaminase: pgeF.
(3) Guanine => Xanthine. Guanine + H2O <=> Xanthine + Ammonia (R01676, EC 3.5.4.3). Catalysed by guanine deaminase: RBQ61_00625.
(4) Xanthine => Urate. Reaction R02103 or R02107.

[Further reactions]
* N6-(1,2-Dicarboxyethyl)-AMP => AMP. N6-(1,2-Dicarboxyethyl)-AMP <=> Fumarate + AMP (R01083, EC 4.3.2.2). Catalysed by adenylosuccinate lyase: purB.
* 1-(5'-Phosphoribosyl)-5-amino-4-imidazolecarboxamide <=> 5-Amino-4-imidazolecarboxyamide. 1-(5'-Phosphoribosyl)-5-amino-4-imidazolecarboxamide + Diphosphate <=> 5-Amino-4-imidazolecarboxyamide + 5-Phospho-alpha-D-ribose 1-diphosphate (R04378, EC 2.4.2.7). Catalysed by adenine phosphoribosyltransferase: RBQ61_09245.
* Hypoxanthine => IMP. IMP + Diphosphate <=> Hypoxanthine + 5-Phospho-alpha-D-ribose 1-diphosphate (R01132, EC 2.4.2.8). Catalysed by hypoxanthine phosphoribosyltransferase: hpt (RBQ61_14425).
* Adenine <=> Deoxyadenosine. Deoxyadenosine + Orthophosphate <=> Adenine + 2-Deoxy-D-ribose 1-phosphate (R02557, EC 2.4.2.1). Catalysed by purine-nucleoside phosphorylase: deoD.
* dAMP <=> Deoxyadenosine. dAMP + H2O <=> Deoxyadenosine + Orthophosphate (R02088, EC 3.1.3.5, 3.1.3.89). Catalysed by 5'/3'-nucleotidase: surE; 5'-deoxynucleotidase: yfbR (RBQ61_04170).
* Deoxyinosine <=> Hypoxanthine. Deoxyinosine + Orthophosphate <=> Hypoxanthine + 2-Deoxy-D-ribose 1-phosphate (R02748, EC 2.4.2.1). Catalysed by purine-nucleoside phosphorylase: deoD.
* AMP <=> Adenine. AMP + Diphosphate <=> Adenine + 5-Phospho-alpha-D-ribose 1-diphosphate (R00190, EC 2.4.2.7). Catalysed by adenine phosphoribosyltransferase: RBQ61_09245.
* Adenosine <=> Adenine. Adenosine + Orthophosphate <=> Adenine + alpha-D-Ribose 1-phosphate (R01561, EC 2.4.2.1). Catalysed by purine-nucleoside phosphorylase: deoD; purine-nucleoside/S-methyl-5'-thioadenosine phosphorylase / adenosine deaminase: pgeF.
* Xanthine => Xanthosine 5'-phosphate. Xanthosine 5'-phosphate + Diphosphate <=> Xanthine + 5-Phospho-alpha-D-ribose 1-diphosphate (R02142, EC 2.4.2.8). Catalysed by hypoxanthine phosphoribosyltransferase: hpt.
* Xanthosine 5'-phosphate => Xanthosine. Xanthosine 5'-phosphate + H2O <=> Xanthosine + Orthophosphate (R02719, EC 3.1.3.5). Catalysed by 5'/3'-nucleotidase: surE.
* Xanthosine <=> Xanthine. Xanthosine + Orthophosphate <=> Xanthine + alpha-D-Ribose 1-phosphate (R02297, EC 2.4.2.1). Catalysed by purine-nucleoside phosphorylase: deoD.
* ATP => ADP. ATP + H2O <=> ADP + Orthophosphate (R00086, EC 3.6.1.15). Catalysed by nucleoside-triphosphatase: RBQ61_03750.
* ATP => dATP. ATP + Formate <=> dATP + CO2 + H2O (R11634, EC 1.1.98.6). Catalysed by ribonucleoside-triphosphate reductase (formate): RBQ61_05380.
* Guanine => GMP. GMP + Diphosphate <=> Guanine + 5-Phospho-alpha-D-ribose 1-diphosphate (R01229, EC 2.4.2.8). Catalysed by hypoxanthine phosphoribosyltransferase: hpt.
* dGMP <=> Deoxyguanosine. dGMP + H2O <=> Deoxyguanosine + Orthophosphate (R01968, EC 3.1.3.5, 3.1.3.89). Catalysed by 5'/3'-nucleotidase: surE; 5'-deoxynucleotidase: yfbR.
* dGMP <=> dGDP. ATP + dGMP <=> ADP + dGDP (R02090, EC 2.7.4.8). Catalysed by guanylate kinase: gmk.
* N6-Succino-2-amino-2'-deoxyadenylate => dZMP. N6-Succino-2-amino-2'-deoxyadenylate <=> dZMP + Fumarate (R12851, EC 4.3.2.2). Catalysed by adenylosuccinate lyase: purB.
* dZMP => dZDP. dZMP + ATP <=> dZDP + ADP (R12852, EC 2.7.4.8). Catalysed by guanylate kinase: gmk.
* Deoxyguanosine <=> Guanine. Deoxyguanosine + Orthophosphate <=> Guanine + 2-Deoxy-D-ribose 1-phosphate (R01969, EC 2.4.2.1). Catalysed by purine-nucleoside phosphorylase: deoD.
* GTP => dGTP. GTP + Formate <=> dGTP + CO2 + H2O (R11633, EC 1.1.98.6). Catalysed by ribonucleoside-triphosphate reductase (formate): RBQ61_05380.
* 3'-AMP => Adenosine. 3'-AMP + H2O <=> Adenosine + Orthophosphate (R01562, EC 3.1.3.6). Catalysed by 5'/3'-nucleotidase: surE.
* Guanosine 3'-phosphate => Guanosine. Guanosine 3'-phosphate + H2O <=> Guanosine + Orthophosphate (R02148, EC 3.1.3.6). Catalysed by 5'/3'-nucleotidase: surE.
